One subsystem of ArabidopsisJuvenileLeafModel (emilpaulitz/PCM), a genome-scale metabolic model of Arabidopsis thaliana: 4 reactions and 7 genes.

reaction | equation | compartment | EC | gene rule | PMID
2-Oxoglutaramate amidohydrolase | 2-Oxoglutaramate + H2O → alpha-ketoglutarate + ammonia | plastid | 3.5.1.3 | AT5G12040 | -
Alanine--glyoxylate aminotransferase | glyoxylate + L-alanine → glycine + pyruvate | plastid | 2.6.1.44 | AOAT2 or AGT2 or GGT1 or PYD4 or AGT3 or AGT | -
Alanine--glyoxylate aminotransferase | glyoxylate + L-alanine → glycine + pyruvate | mitochondrion | 2.6.1.44 | AOAT2 or AGT2 or GGT1 or PYD4 or AGT3 or AGT | -
Alanine--glyoxylate aminotransferase | L-alanine + glyoxylate → glycine + pyruvate | peroxisome | 2.6.1.44 | AOAT2 or AGT2 or GGT1 or PYD4 or AGT3 or AGT | -

Genes: AT5G12040, AOAT2, AGT2, GGT1, PYD4, AGT3, AGT

Subsystem: Alanine, aspartate and glutamate metabolism